A KEGG organism pathway
Organism: Corynebacterium freiburgense (Prokaryotes > Bacteria > Actinomycetota > Corynebacterium) (part 3 of 6)
Genes are placed on KEGG's reference pathway by orthology. The organism may not use every step.

Reaction sequence 39:
Step 7: Precorrin 6X <=> Precorrin 6Y. Precorrin 6Y + NADP+ <=> Precorrin 6X + NADPH + H+ (R05150, EC 1.3.1.54). Catalysed by precorrin-6A/cobalt-precorrin-6A reductase: cobK (CFREI_06690).
Step 8: Precorrin 6Y <=> Precorrin 8X. 2 S-Adenosyl-L-methionine + Precorrin 6Y <=> 2 S-Adenosyl-L-homocysteine + Precorrin 8X + CO2 (R05149, EC 2.1.1.132). Catalysed by precorrin-6B C5,15-methyltransferase / cobalt-precorrin-6B C5,C15-methyltransferase: cobL (CFREI_06700).
Step 9: Precorrin 8X <=> Hydrogenobyrinate (R05177, EC 5.4.99.61). Catalysed by precorrin-8X/cobalt-precorrin-8 methylmutase: cobH (CFREI_06625).
Step 10: Hydrogenobyrinate <=> Hydrogenobyrinate a,c diamide. Hydrogenobyrinate + 2 L-Glutamine + 2 ATP + 2 H2O <=> Hydrogenobyrinate a,c diamide + 2 Orthophosphate + 2 L-Glutamate + 2 ADP (R05224, EC 6.3.5.9). Catalysed by cobyrinic acid a,c-diamide synthase: cobB1 (CFREI_08530).
Step 11: Hydrogenobyrinate a,c diamide <=> Cob(II)yrinate a,c diamide. Hydrogenobyrinate a,c diamide + Cobalt ion + ATP + H2O <=> Cob(II)yrinate a,c diamide + Orthophosphate + ADP + H+ (R05227, EC 6.6.1.2). Catalysed by cobaltochelatase CobN: cobN (CFREI_06610).

Reaction sequence 40 (genes listed for only part of it):
Step 1: 5-Phospho-alpha-D-ribose 1-diphosphate <=> 1-(5-Phospho-D-ribosyl)-ATP. 1-(5-Phospho-D-ribosyl)-ATP + Diphosphate <=> ATP + 5-Phospho-alpha-D-ribose 1-diphosphate (R01071, EC 2.4.2.17). Catalysed by ATP phosphoribosyltransferase: hisG (CFREI_06820).
Step 2: 1-(5-Phospho-D-ribosyl)-ATP <=> Phosphoribosyl-AMP. Reaction R04035. No gene is listed for this step.
Step 3: Phosphoribosyl-AMP <=> 5-(5-Phospho-D-ribosylaminoformimino)-1-(5-phosphoribosyl)-imidazole-4-carboxamide. Phosphoribosyl-AMP + H2O <=> 5-(5-Phospho-D-ribosylaminoformimino)-1-(5-phosphoribosyl)-imidazole-4-carboxamide (R04037, EC 3.5.4.19). Catalysed by phosphoribosyl-AMP cyclohydrolase: CFREI_09055.
Step 4: 5-(5-Phospho-D-ribosylaminoformimino)-1-(5-phosphoribosyl)-imidazole-4-carboxamide <=> N-(5'-Phospho-D-1'-ribulosylformimino)-5-amino-1-(5''-phospho-D-ribosyl)-4-imidazolecarboxamide (R04640, EC 5.3.1.16). Catalysed by phosphoribosyl isomerase A: hisA.
Step 5: N-(5'-Phospho-D-1'-ribulosylformimino)-5-amino-1-(5''-phospho-D-ribosyl)-4-imidazolecarboxamide <=> D-erythro-1-(Imidazol-4-yl)glycerol 3-phosphate. N-(5'-Phospho-D-1'-ribulosylformimino)-5-amino-1-(5''-phospho-D-ribosyl)-4-imidazolecarboxamide + L-Glutamine <=> D-erythro-1-(Imidazol-4-yl)glycerol 3-phosphate + 1-(5'-Phosphoribosyl)-5-amino-4-imidazolecarboxamide + L-Glutamate (R04558, EC 4.3.2.10). Catalysed by imidazole glycerol-phosphate synthase subunit HisF: hisF (CFREI_09060); imidazole glycerol-phosphate synthase subunit HisH: hisH (CFREI_09075).
Step 6: D-erythro-1-(Imidazol-4-yl)glycerol 3-phosphate <=> 3-(Imidazol-4-yl)-2-oxopropyl phosphate. D-erythro-1-(Imidazol-4-yl)glycerol 3-phosphate <=> 3-(Imidazol-4-yl)-2-oxopropyl phosphate + H2O (R03457, EC 4.2.1.19). Catalysed by imidazoleglycerol-phosphate dehydratase: hisB (CFREI_09090).
Step 7: 3-(Imidazol-4-yl)-2-oxopropyl phosphate <=> L-Histidinol phosphate. L-Histidinol phosphate + 2-Oxoglutarate <=> 3-(Imidazol-4-yl)-2-oxopropyl phosphate + L-Glutamate (R03243, EC 2.6.1.9). Catalysed by histidinol-phosphate aminotransferase: pat (CFREI_00460), hisC (CFREI_09095), cobD (CFREI_09800).
Step 8: L-Histidinol phosphate <=> L-Histidinol. L-Histidinol phosphate + H2O <=> L-Histidinol + Orthophosphate (R03013, EC 3.1.3.15). Catalysed by histidinol-phosphatase: hisN (CFREI_03410).
Step 9: L-Histidinol <=> L-Histidinal. L-Histidinol + NAD+ <=> L-Histidinal + NADH + H+ (R03012, EC 1.1.1.23). Catalysed by histidinol dehydrogenase: hisD (CFREI_09100).
Step 10: L-Histidinal <=> L-Histidine. L-Histidinal + H2O + NAD+ <=> L-Histidine + NADH + H+ (R01163, EC 1.1.1.23). Catalysed by histidinol dehydrogenase: hisD.

Reaction sequence 41 (genes listed for only part of it):
Step 1: L-Glutamate <=> L-Glutamyl-tRNA(Glu). tRNA(Glu) + L-Glutamate + ATP <=> L-Glutamyl-tRNA(Glu) + Diphosphate + AMP (R05578, EC 6.1.1.17). Catalysed by glutamyl-tRNA synthetase: gltX (CFREI_05840), gluQ (CFREI_06715).
Step 2: L-Glutamyl-tRNA(Glu) <=> (S)-4-Amino-5-oxopentanoate. Reaction R04109 (hemA), as in step 1 of reaction sequence 13.
Step 3: (S)-4-Amino-5-oxopentanoate <=> 5-Aminolevulinate. Reaction R02272 (hemL2), as in step 2 of reaction sequence 13.
Step 4: 5-Aminolevulinate <=> Porphobilinogen. Reaction R00036 (hemB), as in step 3 of reaction sequence 13.
Step 5: Porphobilinogen <=> Hydroxymethylbilane. Reaction R00084 (hemC), as in step 4 of reaction sequence 13.
Step 6: Hydroxymethylbilane <=> Uroporphyrinogen III. Reaction R03165 (cysG), as in step 5 of reaction sequence 13.
Step 7: Uroporphyrinogen III <=> Coproporphyrinogen III. Reaction R03197 (hemE), as in step 6 of reaction sequence 13.
Step 8: Coproporphyrinogen III <=> Protoporphyrinogen IX. Reaction R03220 or R06895. No gene is listed for this step.
Step 9: Protoporphyrinogen IX <=> Protoporphyrin. Protoporphyrinogen IX + 3 Oxygen <=> Protoporphyrin + 3 Hydrogen peroxide (R03222, EC 1.3.3.4). Catalysed by protoporphyrinogen/coproporphyrinogen III oxidase: hemY.
Step 10: Protoporphyrin <=> Heme. Protoporphyrin + Fe2+ <=> Heme + 2 H+ (R00310, EC 4.98.1.1). Catalysed by protoporphyrin/coproporphyrin ferrochelatase: hemH.

Reaction sequence 42 (genes listed for only part of it):
Step 1: GTP <=> 2,5-Diamino-6-(5-phospho-D-ribosylamino)pyrimidin-4(3H)-one. GTP + 4 H2O <=> Formate + 2,5-Diamino-6-(5-phospho-D-ribosylamino)pyrimidin-4(3H)-one + 2 Orthophosphate (R00425, EC 3.5.4.25). Catalysed by 3,4-dihydroxy 2-butanone 4-phosphate synthase / GTP cyclohydrolase II: ribBA (CFREI_07350).
Step 2: 2,5-Diamino-6-(5-phospho-D-ribosylamino)pyrimidin-4(3H)-one <=> 5-Amino-6-(5'-phosphoribosylamino)uracil. 2,5-Diamino-6-(5-phospho-D-ribosylamino)pyrimidin-4(3H)-one + H2O <=> 5-Amino-6-(5'-phosphoribosylamino)uracil + Ammonia (R03459, EC 3.5.4.26). Catalysed by diaminohydroxyphosphoribosylaminopyrimidine deaminase / 5-amino-6-(5-phosphoribosylamino)uracil reductase: ribD (CFREI_07360).
Step 3: 5-Amino-6-(5'-phosphoribosylamino)uracil <=> 5-Amino-6-(5'-phospho-D-ribitylamino)uracil. 5-Amino-6-(5'-phospho-D-ribitylamino)uracil + NADP+ <=> 5-Amino-6-(5'-phosphoribosylamino)uracil + NADPH + H+ (R03458, EC 1.1.1.193). Catalysed by diaminohydroxyphosphoribosylaminopyrimidine deaminase / 5-amino-6-(5-phosphoribosylamino)uracil reductase: ribD.
Step 4: 5-Amino-6-(5'-phospho-D-ribitylamino)uracil <=> 5-Amino-6-(1-D-ribitylamino)uracil. Reaction R07280. No gene is listed for this step.
Step 5: New starting compound: D-Ribulose 5-phosphate <=> L-3,4-Dihydroxybutan-2-one 4-phosphate. D-Ribulose 5-phosphate <=> L-3,4-Dihydroxybutan-2-one 4-phosphate + Formate (R07281, EC 4.1.99.12). Catalysed by 3,4-dihydroxy 2-butanone 4-phosphate synthase / GTP cyclohydrolase II: ribBA.
Step 6: 5-Amino-6-(1-D-ribitylamino)uracil + L-3,4-Dihydroxybutan-2-one 4-phosphate <=> 6,7-Dimethyl-8-(D-ribityl)lumazine. 5-Amino-6-(1-D-ribitylamino)uracil + L-3,4-Dihydroxybutan-2-one 4-phosphate <=> 6,7-Dimethyl-8-(D-ribityl)lumazine + 2 H2O + Orthophosphate (R04457, EC 2.5.1.78). Catalysed by 6,7-dimethyl-8-ribityllumazine synthase: ribH (CFREI_07345).
Step 7: 6,7-Dimethyl-8-(D-ribityl)lumazine <=> Riboflavin. 2 6,7-Dimethyl-8-(D-ribityl)lumazine <=> Riboflavin + 5-Amino-6-(1-D-ribitylamino)uracil (R00066, EC 2.5.1.9). Catalysed by riboflavin synthase: ribE (CFREI_07355).
Step 8: Riboflavin <=> FMN. ATP + Riboflavin <=> ADP + FMN (R00549, EC 2.7.1.26). Catalysed by riboflavin kinase / FMN adenylyltransferase: ribF (CFREI_08360).
Step 9: FMN <=> FAD. ATP + FMN <=> Diphosphate + FAD (R00161, EC 2.7.7.2). Catalysed by riboflavin kinase / FMN adenylyltransferase: ribF.

Reaction sequence 43 (genes listed for only part of it):
Step 1: Acetyl-CoA <=> Pyruvate. Reaction R01196 or R10866. No gene is listed for this step.
Step 2: Pyruvate <=> Phosphoenolpyruvate. Reaction R00199 or R00206. No gene is listed for this step.
Step 3: Phosphoenolpyruvate <=> Oxaloacetate. Orthophosphate + Oxaloacetate <=> H2O + Phosphoenolpyruvate + CO2 (R00345, EC 4.1.1.31). Catalysed by phosphoenolpyruvate carboxylase: ppc (CFREI_07295).
- Alternative to steps 2-3: Pyruvate <=> Oxaloacetate. ATP + Pyruvate + HCO3- <=> ADP + Orthophosphate + Oxaloacetate (R00344, EC 6.4.1.1). Catalysed by pyruvate carboxylase: cfiB (CFREI_02610).
Step 4: Oxaloacetate <=> (S)-Malate. Reaction R00342 (mdh), as in step 10 of reaction sequence 2.
Step 5: (S)-Malate <=> Fumarate. Reaction R01082 (fumC), as in step 9 of reaction sequence 2.
Step 6: Fumarate <=> Succinate. Reaction R02164 (frdA, frdB, CFREI_01025), as in step 8 of reaction sequence 2.
Step 7: Succinate <=> Succinyl-CoA. Reaction R00405. No gene is listed for this step.
Step 8: Succinyl-CoA <=> 2-Oxoglutarate. Reaction R01197. No gene is listed for this step.
Step 9: 2-Oxoglutarate <=> Isocitrate. Reaction R00267 (icd), as in step 3 of reaction sequence 2.
Step 10: Isocitrate <=> cis-Aconitate. Reaction R01900 (acn), as in step 2 of reaction sequence 2.
Step 11: cis-Aconitate <=> Citrate. Reaction R01325 (acn), as in step 2 of reaction sequence 2.
Step 12: Citrate <=> (3S)-Citryl-CoA. Reaction R01322. No gene is listed for this step.
Step 13: (3S)-Citryl-CoA <=> Oxaloacetate + Acetyl-CoA. Reaction R00354. No gene is listed for this step.

Reaction sequence 44 (genes listed for only part of it):
Step 1: Chorismate <=> Isochorismate (R01717, EC 5.4.4.2). Catalysed by isochorismate synthase: dhbC (CFREI_05835).
Step 2: Isochorismate <=> 2-Succinyl-5-enolpyruvyl-6-hydroxy-3-cyclohexene-1-carboxylate. Isochorismate + 2-Oxoglutarate <=> 2-Succinyl-5-enolpyruvyl-6-hydroxy-3-cyclohexene-1-carboxylate + CO2 (R08165, EC 2.2.1.9). Catalysed by 2-succinyl-5-enolpyruvyl-6-hydroxy-3-cyclohexene-1-carboxylate synthase: menD (CFREI_01455).
Step 3: 2-Succinyl-5-enolpyruvyl-6-hydroxy-3-cyclohexene-1-carboxylate <=> (1R,6R)-6-Hydroxy-2-succinylcyclohexa-2,4-diene-1-carboxylate. Reaction R08166. No gene is listed for this step.
Step 4: (1R,6R)-6-Hydroxy-2-succinylcyclohexa-2,4-diene-1-carboxylate <=> 2-Succinylbenzoate. 2-Succinylbenzoate + H2O <=> (1R,6R)-6-Hydroxy-2-succinylcyclohexa-2,4-diene-1-carboxylate (R04031, EC 4.2.1.113). Catalysed by o-succinylbenzoate synthase: catB (CFREI_01395).
Step 5: 2-Succinylbenzoate <=> 2-Succinylbenzoyl-CoA. ATP + 2-Succinylbenzoate + CoA <=> AMP + Diphosphate + 2-Succinylbenzoyl-CoA (R04030, EC 6.2.1.26). Catalysed by o-succinylbenzoate---CoA ligase: menE (CFREI_01385).
Step 6: 2-Succinylbenzoyl-CoA <=> 1,4-Dihydroxy-2-naphthoyl-CoA. 2-Succinylbenzoyl-CoA <=> 1,4-Dihydroxy-2-naphthoyl-CoA + H2O (R07263, EC 4.1.3.36). Catalysed by naphthoate synthase: menB (CFREI_01390).
Step 7: 1,4-Dihydroxy-2-naphthoyl-CoA <=> 1,4-Dihydroxy-2-naphthoate. Reaction R07262. No gene is listed for this step.
Step 8: 1,4-Dihydroxy-2-naphthoate + all-trans-Polyprenyl diphosphate <=> Demethylmenaquinol. all-trans-Polyprenyl diphosphate + 1,4-Dihydroxy-2-naphthoate <=> Demethylmenaquinol + Diphosphate + CO2 (R10757, EC 2.5.1.74). Catalysed by 1,4-dihydroxy-2-naphthoate polyprenyltransferase: menA (CFREI_01365).
Step 9: Demethylmenaquinol <=> Menaquinol. Demethylmenaquinol + S-Adenosyl-L-methionine <=> Menaquinol + S-Adenosyl-L-homocysteine (R09736, EC 2.1.1.163). Catalysed by demethylmenaquinone methyltransferase / 2-methoxy-6-polyprenyl-1,4-benzoquinol methylase: ubiE1 (CFREI_01470).

Reaction sequence 45 (genes listed for only part of it):
Step 1: trans-Cinnamate <=> cis-3-(3-Carboxyethenyl)-3,5-cyclohexadiene-1,2-diol. trans-Cinnamate + Oxygen + NADH + H+ <=> cis-3-(3-Carboxyethenyl)-3,5-cyclohexadiene-1,2-diol + NAD+ (R06783, EC 1.14.12.19). Catalysed by 3-phenylpropionate/trans-cinnamate dioxygenase ferredoxin reductase component: bedA (CFREI_11785); 3-phenylpropionate/trans-cinnamate dioxygenase subunit alpha: hcaE (CFREI_11795); 3-phenylpropionate/trans-cinnamate dioxygenase ferredoxin component: hcaC (CFREI_11790).
Step 2: cis-3-(3-Carboxyethenyl)-3,5-cyclohexadiene-1,2-diol <=> trans-2,3-Dihydroxycinnamate. cis-3-(3-Carboxyethenyl)-3,5-cyclohexadiene-1,2-diol + NAD+ <=> trans-2,3-Dihydroxycinnamate + NADH + H+ (R06785, EC 1.3.1.87). Catalysed by 2,3-dihydroxy-2,3-dihydrophenylpropionate dehydrogenase: bphB (CFREI_11775).
Step 3: From the substrate of step 1: trans-Cinnamate <=> trans-3-Hydroxycinnamate. Reaction R06781. No gene is listed for this step.
Step 4: trans-3-Hydroxycinnamate <=> trans-2,3-Dihydroxycinnamate. Reaction R06787. No gene is listed for this step.
Step 5: trans-2,3-Dihydroxycinnamate <=> 2-Hydroxy-6-ketononatrienedioate. trans-2,3-Dihydroxycinnamate + Oxygen <=> 2-Hydroxy-6-ketononatrienedioate (R06788, EC 1.13.11.16). Catalysed by 2,3-dihydroxyphenylpropionate 1,2-dioxygenase: mhpB (CFREI_11820).
Step 6: 2-Hydroxy-6-ketononatrienedioate <=> 2-Hydroxy-2,4-pentadienoate. 2-Hydroxy-6-ketononatrienedioate + H2O <=> 2-Hydroxy-2,4-pentadienoate + Fumarate (R06789, EC 3.7.1.14). Catalysed by 2-hydroxy-6-oxonona-2,4-dienedioate hydrolase: hsaD (CFREI_11825).
Step 7: 2-Hydroxy-2,4-pentadienoate <=> 4-Hydroxy-2-oxopentanoate. 2-Hydroxy-2,4-pentadienoate + H2O <=> 4-Hydroxy-2-oxopentanoate (R02601, EC 4.2.1.80). Catalysed by 2-keto-4-pentenoate hydratase: mhpD (CFREI_11815).
Step 8: 4-Hydroxy-2-oxopentanoate <=> Acetaldehyde. Acetaldehyde + Pyruvate <=> 4-Hydroxy-2-oxopentanoate (R00750, EC 4.1.3.39). Catalysed by 4-hydroxy 2-oxovalerate aldolase: CFREI_11805.
Step 9: Acetaldehyde <=> Acetyl-CoA. Acetaldehyde + CoA + NAD+ <=> Acetyl-CoA + NADH + H+ (R00228, EC 1.2.1.10). Catalysed by acetaldehyde dehydrogenase: mhpF (CFREI_11810).

Reaction sequence 46:
Step 1: L-Glutamine <=> Carbamoyl phosphate. 2 ATP + L-Glutamine + HCO3- + H2O <=> 2 ADP + Orthophosphate + L-Glutamate + Carbamoyl phosphate (R00575, EC 6.3.5.5). Catalysed by carbamoyl-phosphate synthase large subunit: carB (CFREI_07480); carbamoyl-phosphate synthase small subunit: carA (CFREI_07485).
Step 2: Carbamoyl phosphate <=> N-Carbamoyl-L-aspartate. Carbamoyl phosphate + L-Aspartate <=> Orthophosphate + N-Carbamoyl-L-aspartate (R01397, EC 2.1.3.2). Catalysed by aspartate carbamoyltransferase catalytic subunit: pyrB (CFREI_07495).
Step 3: N-Carbamoyl-L-aspartate <=> (S)-Dihydroorotate. (S)-Dihydroorotate + H2O <=> N-Carbamoyl-L-aspartate (R01993, EC 3.5.2.3). Catalysed by dihydroorotase: pyrC (CFREI_07490).
Step 4: (S)-Dihydroorotate <=> Orotate. (S)-Dihydroorotate + Quinone <=> Orotate + Hydroquinone (R01868, EC 1.3.5.2). Catalysed by dihydroorotate dehydrogenase: pyrD (CFREI_06880).
Step 5: Orotate + 5-Phospho-alpha-D-ribose 1-diphosphate <=> Orotidine 5'-phosphate. Orotidine 5'-phosphate + Diphosphate <=> Orotate + 5-Phospho-alpha-D-ribose 1-diphosphate (R01870, EC 2.4.2.10). Catalysed by orotate phosphoribosyltransferase: pyrE (CFREI_12535).
Step 6: Orotidine 5'-phosphate <=> UMP. Orotidine 5'-phosphate <=> UMP + CO2 (R00965, EC 4.1.1.23). Catalysed by orotidine-5'-phosphate decarboxylase: CFREI_07475.

Reaction sequence 47 (genes listed for only part of it):
Step 1: Sulfur-carrier protein <=> Adenylyl-[sulfur-carrier protein]. Reaction R07459. No gene is listed for this step.
Step 2: Adenylyl-[sulfur-carrier protein] <=> Thiocarboxy-[sulfur-carrier protein]. Reaction R07461. No gene is listed for this step.
Step 3: New starting compound: Glycine <=> Iminoglycine. Glycine + Oxygen <=> Iminoglycine + Hydrogen peroxide (R07463, EC 1.4.3.19). Catalysed by glycine oxidase: thiO (CFREI_12435).
Step 4: 1-Deoxy-D-xylulose 5-phosphate + Iminoglycine + Thiocarboxy-[sulfur-carrier protein] <=> 2-[(2R,5Z)-2-Carboxy-4-methylthiazol-5(2H)-ylidene]ethyl phosphate. 1-Deoxy-D-xylulose 5-phosphate + Iminoglycine + Thiocarboxy-[sulfur-carrier protein] <=> 2-[(2R,5Z)-2-Carboxy-4-methylthiazol-5(2H)-ylidene]ethyl phosphate + Sulfur-carrier protein + 2 H2O (R10247, EC 2.8.1.10). Catalysed by thiazole synthase: thiG (CFREI_12425).
Step 5: 2-[(2R,5Z)-2-Carboxy-4-methylthiazol-5(2H)-ylidene]ethyl phosphate <=> 2-(2-Carboxy-4-methylthiazol-5-yl)ethyl phosphate. Reaction R09977. No gene is listed for this step.
Step 6: New starting compound: Aminoimidazole ribotide <=> 4-Amino-2-methyl-5-(phosphooxymethyl)pyrimidine. Aminoimidazole ribotide + S-Adenosyl-L-methionine <=> 4-Amino-2-methyl-5-(phosphooxymethyl)pyrimidine + 5'-Deoxyadenosine + L-Methionine + Formate + CO (R03472, EC 4.1.99.17). Catalysed by phosphomethylpyrimidine synthase: thiC (CFREI_12375).
Step 7: 4-Amino-2-methyl-5-(phosphooxymethyl)pyrimidine <=> 4-Amino-5-hydroxymethyl-2-methylpyrimidine diphosphate. ATP + 4-Amino-2-methyl-5-(phosphooxymethyl)pyrimidine <=> ADP + 4-Amino-5-hydroxymethyl-2-methylpyrimidine diphosphate (R04509, EC 2.7.4.7). Catalysed by hydroxymethylpyrimidine/phosphomethylpyrimidine kinase: thiD (CFREI_06180).
Step 8: 4-Amino-5-hydroxymethyl-2-methylpyrimidine diphosphate + 2-(2-Carboxy-4-methylthiazol-5-yl)ethyl phosphate <=> Thiamin monophosphate. 4-Amino-5-hydroxymethyl-2-methylpyrimidine diphosphate + 2-(2-Carboxy-4-methylthiazol-5-yl)ethyl phosphate <=> Thiamin monophosphate + Diphosphate + CO2 (R10712, EC 2.5.1.3). Catalysed by thiamine-phosphate pyrophosphorylase: thiE (CFREI_12440).
Step 9: Thiamin monophosphate <=> Thiamin diphosphate. ATP + Thiamin monophosphate <=> ADP + Thiamin diphosphate (R00617, EC 2.7.4.16). Catalysed by thiamine-monophosphate kinase: thiL (CFREI_05925).

Reaction sequence 48 (genes listed for only part of it):
Step 1: Uracil <=> 5,6-Dihydrouracil. Reaction R00978 or R00977. No gene is listed for this step.
Step 2: 5,6-Dihydrouracil <=> 3-Ureidopropionate. 5,6-Dihydrouracil + H2O <=> 3-Ureidopropionate (R02269, EC 3.5.2.2). Catalysed by dihydropyrimidinase: CFREI_07445.
Step 3: 3-Ureidopropionate <=> beta-Alanine. 3-Ureidopropionate + H2O <=> beta-Alanine + CO2 + Ammonia (R00905, EC 3.5.1.6). Catalysed by beta-ureidopropionase / N-carbamoyl-L-amino-acid hydrolase: CFREI_07440.
Step 4: New starting compound: Thymine <=> (R)-5,6-Dihydrothymine. Reaction R01415 or R11026. No gene is listed for this step.
Step 5: (R)-5,6-Dihydrothymine <=> (R)-3-Ureidoisobutyrate. (R)-5,6-Dihydrothymine + H2O <=> (R)-3-Ureidoisobutyrate (R03055, EC 3.5.2.2). Catalysed by dihydropyrimidinase: CFREI_07445.
Step 6: (R)-3-Ureidoisobutyrate <=> (R)-3-Amino-2-methylpropanoate. (R)-3-Ureidoisobutyrate + H2O <=> (R)-3-Amino-2-methylpropanoate + CO2 + Ammonia (R04666, EC 3.5.1.6). Catalysed by beta-ureidopropionase / N-carbamoyl-L-amino-acid hydrolase: CFREI_07440.

Reaction sequence 49 (genes listed for only part of it):
Step 1: D-Glucose 1-phosphate <=> ADP-glucose. ATP + D-Glucose 1-phosphate <=> Diphosphate + ADP-glucose (R00948, EC 2.7.7.27). Catalysed by glucose-1-phosphate adenylyltransferase: glgC (CFREI_04950).
Step 2: ADP-glucose <=> Amylose. Reaction R02421. No gene is listed for this step.
Step 3: Amylose <=> Starch (R02110, EC 2.4.1.18). Catalysed by 1,4-alpha-glucan branching enzyme: glgB (CFREI_05460).
Step 4: Starch <=> Maltodextrin. Starch + n H2O <=> (n+1) Maltodextrin (R11261, EC 3.2.1.68). Catalysed by isoamylase: glgX (CFREI_09135), iam (CFREI_11530).
Step 5: Maltodextrin <=> 1-alpha-D-[(1->4)-alpha-D-Glucosyl](n-1)-alpha-D-glucopyranoside. Reaction R01824. No gene is listed for this step.
Step 6: 1-alpha-D-[(1->4)-alpha-D-Glucosyl](n-1)-alpha-D-glucopyranoside <=> alpha,alpha-Trehalose. 1-alpha-D-[(1->4)-alpha-D-Glucosyl](n-1)-alpha-D-glucopyranoside + H2O <=> alpha,alpha-Trehalose + Maltodextrin (R11256, EC 3.2.1.141). Catalysed by maltooligosyltrehalose trehalohydrolase: treZ (CFREI_09180).

Reaction sequence 50:
Step 1: Acetyl-CoA <=> Malonyl-CoA. ATP + Acetyl-CoA + HCO3- <=> ADP + Orthophosphate + Malonyl-CoA (R00742, EC 6.4.1.2). Catalysed by acetyl-CoA/propionyl-CoA/long-chain acyl-CoA carboxylase, biotin carboxylase, biotin carboxyl carrier protein: accC.
Step 2: Malonyl-CoA <=> Malonyl-[acyl-carrier protein]. Malonyl-CoA + Acyl-carrier protein <=> CoA + Malonyl-[acyl-carrier protein] (R01626, EC 2.3.1.-). Catalysed by fatty acid synthase, bacteria type: fabF1, fabF2.
Step 3: From the substrate of step 1: Acetyl-CoA <=> Acetyl-[acyl-carrier protein]. Acetyl-CoA + Acyl-carrier protein <=> CoA + Acetyl-[acyl-carrier protein] (R01624, EC 2.3.1.-). Catalysed by fatty acid synthase, bacteria type: fabF1, fabF2.
Step 4: Acetyl-[acyl-carrier protein] + Malonyl-[acyl-carrier protein] <=> Acetoacetyl-[acp]. Reaction R04355 (fabF1, fabF2), as in step 1 of reaction sequence 1.

Reaction sequence 51 (genes listed for only part of it):
Step 1: GTP <=> (8S)-3',8-Cyclo-7,8-dihydroguanosine 5'-triphosphate. GTP + S-Adenosyl-L-methionine + Reduced acceptor <=> (8S)-3',8-Cyclo-7,8-dihydroguanosine 5'-triphosphate + 5'-Deoxyadenosine + L-Methionine + Acceptor (R09394, EC 4.1.99.22). Catalysed by GTP 3',8-cyclase: moaA (CFREI_05340).
Step 2: (8S)-3',8-Cyclo-7,8-dihydroguanosine 5'-triphosphate <=> Precursor Z. (8S)-3',8-Cyclo-7,8-dihydroguanosine 5'-triphosphate + H2O <=> Precursor Z + Diphosphate (R11372, EC 4.6.1.17). Catalysed by cyclic pyranopterin monophosphate synthase: moaC2 (CFREI_05320).
Step 3: Precursor Z <=> Molybdopterin. Precursor Z + 2 Thiocarboxy-[sulfur-carrier protein] <=> Molybdopterin + 2 Sulfur-carrier protein (R09395, EC 2.8.1.12). Catalysed by molybdopterin synthase catalytic subunit: moaE1 (CFREI_05330).
Step 4: Molybdopterin <=> Adenylated molybdopterin. Reaction R09726. No gene is listed for this step.
Step 5: Adenylated molybdopterin <=> Molybdoenzyme molybdenum cofactor. Adenylated molybdopterin + Molybdate <=> Molybdoenzyme molybdenum cofactor + AMP + H2O (R09735, EC 2.10.1.1). Catalysed by molybdopterin molybdotransferase: moeA1 (CFREI_03970), moeA2 (CFREI_05325).

Reaction sequence 52:
Step 1: Chorismate <=> Prephenate (R01715, EC 5.4.99.5). Catalysed by chorismate mutase: CFREI_03825.
Step 2: Prephenate <=> Phenylpyruvate. Prephenate <=> Phenylpyruvate + H2O + CO2 (R01373, EC 4.2.1.51). Catalysed by prephenate dehydratase: pheA (CFREI_13125).
Step 3: Phenylpyruvate <=> L-Phenylalanine. L-Phenylalanine + 2-Oxoglutarate <=> Phenylpyruvate + L-Glutamate (R00694, EC 2.6.1.9). Catalysed by histidinol-phosphate aminotransferase: pat, hisC, cobD.

Reaction sequence 53:
Step 1: Chorismate <=> Prephenate. Reaction R01715 (CFREI_03825), as in step 1 of reaction sequence 52.
Step 2: Prephenate <=> 3-(4-Hydroxyphenyl)pyruvate. Prephenate + NAD+ <=> 3-(4-Hydroxyphenyl)pyruvate + CO2 + NADH + H+ (R01728, EC 1.3.1.12). Catalysed by prephenate dehydrogenase: CFREI_00490.
Step 3: 3-(4-Hydroxyphenyl)pyruvate <=> L-Tyrosine. L-Tyrosine + 2-Oxoglutarate <=> 3-(4-Hydroxyphenyl)pyruvate + L-Glutamate (R00734, EC 2.6.1.9). Catalysed by histidinol-phosphate aminotransferase: pat, hisC, cobD.

Reaction sequence 54 (genes listed for only part of it):
Step 1: L-Glutamate <=> 4-Aminobutanoate. Reaction R00261. No gene is listed for this step.
Step 2: 4-Aminobutanoate <=> Succinate semialdehyde. 4-Aminobutanoate + 2-Oxoglutarate <=> Succinate semialdehyde + L-Glutamate (R01648, EC 2.6.1.19). Catalysed by 4-aminobutyrate aminotransferase / (S)-3-amino-2-methylpropionate transaminase / 5-aminovalerate transaminase: gabT (CFREI_10650).
Step 3: Succinate semialdehyde <=> Succinate. Succinate semialdehyde + NAD+ + H2O <=> Succinate + NADH + H+ (R00713, EC 1.2.1.16). Catalysed by succinate-semialdehyde dehydrogenase / glutarate-semialdehyde dehydrogenase: gabD1 (CFREI_00165), gabD2 (CFREI_03815), gabD3 (CFREI_10645). Alternatively: Succinate semialdehyde + NADP+ + H2O <=> Succinate + NADPH + H+ (R00714, EC 1.2.1.16, 1.2.1.79). Catalysed by succinate-semialdehyde dehydrogenase / glutarate-semialdehyde dehydrogenase: gabD1, gabD2, gabD3.

Reaction sequence 55 (genes listed for only part of it):
Step 1: UMP <=> UDP. ATP + UMP <=> ADP + UDP (R00158, EC 2.7.4.22). Catalysed by uridylate kinase: pyrH (CFREI_08710).
Step 2: UDP <=> UTP. ATP + UDP <=> ADP + UTP (R00156, EC 2.7.4.6). Catalysed by nucleoside-diphosphate kinase: ndk.
Step 3: UTP <=> CTP. Reaction R00571 or R00573. No gene is listed for this step.
Step 4: CTP <=> CDP. ATP + CDP <=> ADP + CTP (R00570, EC 2.7.4.6). Catalysed by nucleoside-diphosphate kinase: ndk.

Reaction sequence 56 (genes listed for only part of it):
Step 1: Tetrahydrofolate <=> 5,10-Methylenetetrahydrofolate. 5,10-Methylenetetrahydrofolate + Glycine + H2O <=> Tetrahydrofolate + L-Serine (R00945, EC 2.1.2.1). Catalysed by glycine hydroxymethyltransferase: glyA1 (CFREI_04480).
Step 2: 5,10-Methylenetetrahydrofolate <=> 5,10-Methenyltetrahydrofolate. 5,10-Methylenetetrahydrofolate + NADP+ <=> 5,10-Methenyltetrahydrofolate + NADPH (R01220, EC 1.5.1.5). Catalysed by methylenetetrahydrofolate dehydrogenase (NADP+) / methenyltetrahydrofolate cyclohydrolase: folD (CFREI_02425).
Step 3: 5,10-Methenyltetrahydrofolate <=> 10-Formyltetrahydrofolate. 5,10-Methenyltetrahydrofolate + H2O <=> 10-Formyltetrahydrofolate + H+ (R01655, EC 3.5.4.9). Catalysed by methylenetetrahydrofolate dehydrogenase (NADP+) / methenyltetrahydrofolate cyclohydrolase: folD.
Step 4: 10-Formyltetrahydrofolate <=> Tetrahydrofolate. Reaction R00943. No gene is listed for this step.

Reaction sequence 57 (genes listed for only part of it):
Step 1: L-Valine <=> 3-Methyl-2-oxobutanoic acid. Reaction R01214 (ilvE), as in step 5 of reaction sequence 6.
Step 2: 3-Methyl-2-oxobutanoic acid <=> 2-Dehydropantoate. Reaction R01226. No gene is listed for this step.
Step 3: 2-Dehydropantoate <=> (R)-Pantoate. (R)-Pantoate + NADP+ <=> 2-Dehydropantoate + NADPH + H+ (R02472, EC 1.1.1.169). Catalysed by 2-dehydropantoate 2-reductase: panE (CFREI_04700).
Step 4: New starting compound: L-Aspartate <=> beta-Alanine. Reaction R00489. No gene is listed for this step.
Step 5: (R)-Pantoate + beta-Alanine <=> Pantothenate. ATP + (R)-Pantoate + beta-Alanine <=> AMP + Diphosphate + Pantothenate (R02473, EC 6.3.2.1). Catalysed by pantoate--beta-alanine ligase: panC (CFREI_12130).

Reaction sequence 58 (genes listed for only part of it):
Step 1: Pimeloyl-[acyl-carrier protein] <=> 8-Amino-7-oxononanoate. Reaction R10124. No gene is listed for this step.
Step 2: New starting compound: Pimeloyl-CoA <=> 8-Amino-7-oxononanoate. Reaction R03210. No gene is listed for this step.
Step 3: 8-Amino-7-oxononanoate <=> 7,8-Diaminononanoate. S-Adenosyl-L-methionine + 8-Amino-7-oxononanoate <=> S-Adenosyl-4-methylthio-2-oxobutanoate + 7,8-Diaminononanoate (R03231, EC 2.6.1.62). Catalysed by adenosylmethionine---8-amino-7-oxononanoate aminotransferase: bioA (CFREI_06335).
Step 4: 7,8-Diaminononanoate <=> Dethiobiotin. ATP + 7,8-Diaminononanoate + CO2 <=> ADP + Orthophosphate + Dethiobiotin (R03182, EC 6.3.3.3). Catalysed by dethiobiotin synthetase: bioD (CFREI_06340).
Step 5: Dethiobiotin <=> Biotin. Dethiobiotin + Sulfur donor + 2 S-Adenosyl-L-methionine + 2 e- + 2 H+ <=> Biotin + 2 L-Methionine + 2 5'-Deoxyadenosine (R01078, EC 2.8.1.6). Catalysed by biotin synthase: bioB (CFREI_09120).

Reaction sequence 59 (genes listed for only part of it):
Step 1: Nitrate <=> Nitrite. Nitrite + Acceptor + H2O <=> Nitrate + Reduced acceptor (R00798, EC 1.7.99.-). Catalysed by nitrate reductase / nitrite oxidoreductase, alpha subunit: narG (CFREI_05290); nitrate reductase / nitrite oxidoreductase, beta subunit: narH (CFREI_05285); nitrate reductase gamma subunit: narX1 (CFREI_05275).
Step 2: Nitrite <=> Nitric oxide. Nitric oxide + H2O + Ferricytochrome c <=> Nitrite + Ferrocytochrome c + H+ (R00783, EC 1.7.2.1). Catalysed by nitrite reductase (NO-forming): aniA (CFREI_05310). Alternatively: Nitric oxide + H2O + Oxidized azurin <=> Nitrite + Reduced azurin + H+ (R00785, EC 1.7.2.1). Catalysed by nitrite reductase (NO-forming): aniA.
Step 3: Nitric oxide <=> Nitrous oxide. Reaction R00294. No gene is listed for this step.
Step 4: Nitrous oxide <=> Nitrogen. Reaction R02804. No gene is listed for this step.

Reaction sequence 60 (genes listed for only part of it):
Step 1: Pyruvate <=> (R)-2-Methylmalate. Reaction R07399. No gene is listed for this step.
Step 2: (R)-2-Methylmalate <=> 2-Methylmaleate. (R)-2-Methylmalate <=> 2-Methylmaleate + H2O (R03896, EC 4.2.1.35). Catalysed by 3-isopropylmalate/(R)-2-methylmalate dehydratase large subunit: leuC; 3-isopropylmalate/(R)-2-methylmalate dehydratase small subunit: leuD.
Step 3: 2-Methylmaleate <=> D-erythro-3-Methylmalate. 2-Methylmaleate + H2O <=> D-erythro-3-Methylmalate (R03898, EC 4.2.1.35). Catalysed by 3-isopropylmalate/(R)-2-methylmalate dehydratase large subunit: leuC; 3-isopropylmalate/(R)-2-methylmalate dehydratase small subunit: leuD.
Step 4: D-erythro-3-Methylmalate <=> 2-Oxobutanoate. 2-Oxobutanoate + CO2 + NADH + H+ <=> D-erythro-3-Methylmalate + NAD+ (R00994, EC 1.1.1.85). Catalysed by 3-isopropylmalate dehydrogenase: leuB.

Reaction sequence 61 (genes listed for only part of it):
Step 1: 5-(2-Hydroxyethyl)-4-methylthiazole <=> 4-Methyl-5-(2-phosphooxyethyl)thiazole. Reaction R04448. No gene is listed for this step.
Step 2: New starting compound: 4-Amino-5-hydroxymethyl-2-methylpyrimidine <=> 4-Amino-2-methyl-5-(phosphooxymethyl)pyrimidine. ATP + 4-Amino-5-hydroxymethyl-2-methylpyrimidine <=> ADP + 4-Amino-2-methyl-5-(phosphooxymethyl)pyrimidine (R03471, EC 2.7.1.49). Catalysed by hydroxymethylpyrimidine/phosphomethylpyrimidine kinase: thiD.
Step 3: 4-Amino-2-methyl-5-(phosphooxymethyl)pyrimidine <=> 4-Amino-5-hydroxymethyl-2-methylpyrimidine diphosphate. Reaction R04509 (thiD), as in step 7 of reaction sequence 47.
Step 4: 4-Amino-5-hydroxymethyl-2-methylpyrimidine diphosphate + 4-Methyl-5-(2-phosphooxyethyl)thiazole <=> Thiamin monophosphate. 4-Amino-5-hydroxymethyl-2-methylpyrimidine diphosphate + 4-Methyl-5-(2-phosphooxyethyl)thiazole <=> Diphosphate + Thiamin monophosphate (R03223, EC 2.5.1.3). Catalysed by thiamine-phosphate pyrophosphorylase: thiE.

Reaction sequence 62 (genes listed for only part of it):
Step 1: L-Methionine <=> S-Adenosyl-L-methionine. Orthophosphate + Diphosphate + S-Adenosyl-L-methionine <=> ATP + L-Methionine + H2O (R00177, EC 2.5.1.6). Catalysed by S-adenosylmethionine synthetase: metK (CFREI_07450).
Step 2: S-Adenosyl-L-methionine <=> S-Adenosyl-L-homocysteine. Reaction R04858. No gene is listed for this step.
Step 3: S-Adenosyl-L-homocysteine <=> L-Homocysteine. S-Adenosyl-L-homocysteine + H2O <=> Adenosine + L-Homocysteine (R00192, EC 3.13.2.1). Catalysed by adenosylhomocysteinase: ahcY (CFREI_03040).
Step 4: L-Serine + L-Homocysteine <=> L-Cystathionine. Reaction R01290. No gene is listed for this step.

Reaction sequence 63:
Step 1: Starch <=> D-Glucose 1-phosphate. Starch + Orthophosphate <=> Amylose + D-Glucose 1-phosphate (R02111, EC 2.4.1.1). Catalysed by glycogen phosphorylase: malP (CFREI_08980); 4-alpha-glucanotransferase: malQ (CFREI_10205).
Step 2: D-Glucose 1-phosphate <=> D-Glucose 6-phosphate (R08639, EC 5.4.2.2). Catalysed by phosphoglucomutase: pgm.

Reaction sequence 64 (genes listed for only part of it):
Step 1: Lycopene <=> gamma-Carotene (R05341, EC 5.5.1.19). Catalysed by lycopene beta-cyclase: CFREI_07060.
Step 2: gamma-Carotene <=> beta-Carotene (R03824, EC 5.5.1.19). Catalysed by lycopene beta-cyclase: CFREI_07060.
Step 3: beta-Carotene => beta-Cryptoxanthin. Reaction R07558. No gene is listed for this step.
Step 4: beta-Cryptoxanthin => Zeaxanthin. Reaction R07559. No gene is listed for this step.

Further reactions:
- 3-Oxohexanoyl-CoA <=> Butanoyl-CoA + Acetyl-CoA. Acetyl-CoA + Butanoyl-CoA <=> CoA + 3-Oxohexanoyl-CoA (R01177, EC 2.3.1.9). Catalysed by acetyl-CoA C-acetyltransferase: CFREI_01545.
- Acetoacetyl-CoA <=> Acetyl-CoA. 2 Acetyl-CoA <=> CoA + Acetoacetyl-CoA (R00238, EC 2.3.1.9). Catalysed by acetyl-CoA C-acetyltransferase: CFREI_01545.
- 2-Hydroxymuconate <=> gamma-Oxalocrotonate (R03966, EC 5.3.2.6). Catalysed by 4-oxalocrotonate tautomerase: ywhB (CFREI_08315).
- 2-Hydroxy-5-methyl-cis,cis-muconate <=> 2-Oxo-5-methyl-cis-muconate (R05389, EC 5.3.2.6). Catalysed by 4-oxalocrotonate tautomerase: ywhB.
- (2S)-Ethylmalonyl-CoA <=> (2R)-Ethylmalonyl-CoA (R09979, EC 5.1.99.1). Catalysed by methylmalonyl-CoA/ethylmalonyl-CoA epimerase: CFREI_05440.
- 2-Oxoglutarate <=> L-Glutamate. L-Glutamate + NADP+ + H2O <=> 2-Oxoglutarate + Ammonia + NADPH + H+ (R00248, EC 1.4.1.4). Catalysed by glutamate dehydrogenase (NADP+): gdhA (CFREI_08940).
- D-Erythrose 4-phosphate + Glycerone phosphate <=> Sedoheptulose 1,7-bisphosphate. Sedoheptulose 1,7-bisphosphate <=> Glycerone phosphate + D-Erythrose 4-phosphate (R01829, EC 4.1.2.13). Catalysed by fructose-bisphosphate aldolase, class II: fba.
- S-Adenosylmethioninamine <=> 5'-Methylthioadenosine. S-Adenosylmethioninamine + Putrescine <=> 5'-Methylthioadenosine + Spermidine (R01920, EC 2.5.1.16). Catalysed by spermidine synthase: speE (CFREI_04975).
- 5'-Methylthioadenosine <=> 5-Methylthio-D-ribose. 5'-Methylthioadenosine + H2O <=> Adenine + 5-Methylthio-D-ribose (R01401, EC 3.2.2.9). Catalysed by adenosylhomocysteine nucleosidase: mtnN (CFREI_12640).
- 5'-Methylthioadenosine <=> S-Methyl-5-thio-D-ribose 1-phosphate. 5'-Methylthioadenosine + Orthophosphate <=> Adenine + S-Methyl-5-thio-D-ribose 1-phosphate (R01402, EC 2.4.2.28). Catalysed by purine-nucleoside/S-methyl-5'-thioadenosine phosphorylase / adenosine deaminase: yfiH (CFREI_09375).
- Cobalt-sirohydrochlorin <=> Cobalt-factor III. Cobalt-sirohydrochlorin + S-Adenosyl-L-methionine <=> Cobalt-factor III + S-Adenosyl-L-homocysteine (R05808, EC 2.1.1.151). Catalysed by precorrin-2 C20-methyltransferase / precorrin-3B C17-methyltransferase: cobJ.
- Cobalt-precorrin 4 <=> Cobalt-precorrin 5A. Cobalt-precorrin 4 + S-Adenosyl-L-methionine <=> Cobalt-precorrin 5A + S-Adenosyl-L-homocysteine (R05810, EC 2.1.1.271). Catalysed by precorrin-4/cobalt-precorrin-4 C11-methyltransferase: cobM.

Name of this pathway: Metabolic pathways - Corynebacterium freiburgense
KEGG pathway cfg01100
